One subsystem of ModelinRefCondition_dcamp (SystemsBioinformatics/cbmpy), a genome-scale metabolic model of an organism or community that the file does not name: 34 reactions.
The model file names no subsystems; reactions are grouped by the subsystem or pathway that their identifiers have in BiGG, VMH, KEGG or MetaCyc, so a group may be only a fragment of its pathway.

reaction | equation | compartment | EC | gene rule | PMID
L-hydroxyproline reductase (NADP) | 2 H+ + NADPH + L-1-Pyrroline-3-hydroxy-5-carboxylate <=> NADP+ + trans-4-Hydroxy-L-proline | cytosol | 1.5.1.12, 1.5.1.2 | - | -
L-hydroxyproline reductase (NAD) | 2 H+ + NADH + L-1-Pyrroline-3-hydroxy-5-carboxylate <=> NAD+ + trans-4-Hydroxy-L-proline | cytosol | 1.5.1.12, 1.5.1.2 | - | -
L-Proline,2-oxoglutarate:oxygen oxidoreductase (4-hydroxylating) (ER) | O2 + L-Proline + 2-Oxoglutarate <=> Succinate + CO2 + trans-4-Hydroxy-L-proline | cytosol | 1.14.11, 1.14.11.2 | - | -
Carbamate kinase | ATP + CO2 + Ammonium => ADP + 2 H+ + Carbamoyl phosphate | cytosol | - | - | -
ornithine carbamoyltransferase | Carbamoyl phosphate + Ornithine <=> H+ + Phosphate + L-Citrulline | cytosol | 2.1.3.3 | - | -
argininosuccinate synthase | ATP + L-Aspartate + L-Citrulline => H+ + Diphosphate + AMP + N(omega)-(L-Arginino)succinate | cytosol | 6.3.4.5 | - | -
argininosuccinate lyase | N(omega)-(L-Arginino)succinate <=> Fumarate + L-Arginine | cytosol | 4.3.2.1 | - | -
arginine decarboxylase | H+ + L-Arginine => CO2 + Agmatine | cytosol | 4.1.1.19 | - | -
agmatinase | H2O + Agmatine => Putrescine + Urea | cytosol | 3.5.3.11 | - | -
spermidine synthase | Putrescine + S-Adenosylmethioninamine => H+ + 5-Methylthioadenosine + Spermidine | cytosol | 2.5.1.16 | - | -
5'-methylthioadenosine phosphorylase | Phosphate + 5-Methylthioadenosine => Adenine + 5-Methylthio-5-deoxy-D-ribose 1-phosphate | cytosol | 2.4.2.28 | - | -
5-methylthioribose-1-phosphate isomerase | 5-Methylthio-5-deoxy-D-ribose 1-phosphate => 5-Methylthio-5-deoxy-D-ribulose 1-phosphate | cytosol | 5.3.1.23 | - | -
amidase | H2O + 4-Guanidinobutanamide => Ammonium + 4-Guanidinobutanoate | cytosol | 3.5.1.4 | - | -
4 Guanidinobutanoate | 4-Guanidinobutanal + NAD+ + H2O <=> 4-Guanidinobutanoate + NADH + H+ | cytosol | 1.2.1.54 | - | -
4-Guanidinobutanoate amidinohydrolase | 4-Guanidinobutanoate + H2O => 4-Aminobutanoate + Urea | cytosol | 3.5.3.7 | - | -
4-aminobutyrate transaminase | 4-Aminobutanoate + 2-Oxoglutarate => L-Glutamate + Succinic semialdehyde | cytosol | 2.6.1.19 | - | -
N-acetylglutamate synthase | Acetyl-CoA + L-Glutamate => H+ + N-Acetyl-L-glutamate + CoA | cytosol | 2.3.1.1 | - | -
acetylglutamate kinase | ATP + N-Acetyl-L-glutamate => ADP + N-Acetyl-L-glutamyl 5-phosphate | cytosol | 2.7.2.8 | - | -
N-acetyl-g-glutamyl-phosphate reductase | NADP+ + Phosphate + N-Acetyl-L-glutamate 5-semialdehyde <=> H+ + NADPH + N-Acetyl-L-glutamyl 5-phosphate | cytosol | 1.2.1.38 | - | -
acetylornithine transaminase | N2-Acetyl-L-ornithine + 2-Oxoglutarate <=> L-Glutamate + N-Acetyl-L-glutamate 5-semialdehyde | cytosol | 2.6.1.11 | - | -
glutamate 5-kinase | ATP + L-Glutamate => ADP + L-Glutamate 5-phosphate | cytosol | 2.7.2.11 | - | -
glutamate-5-semialdehyde dehydrogenase | H+ + NADPH + L-Glutamate 5-phosphate => NADP+ + Phosphate + L-Glutamate 5-semialdehyde | cytosol | 1.2.1.41 | - | -
L-glutamate 5-semialdehyde dehydratase (spontaneous) | L-Glutamate 5-semialdehyde => H+ + H2O + 1-Pyrroline-5-carboxylate | cytosol | - | - | -
pyrroline-5-carboxylate reductase(nadph) | 2 H+ + NADPH + 1-Pyrroline-5-carboxylate => NADP+ + L-Proline | cytosol | 1.5.1.2 | - | -
Proline dehydrogenase | FAD [cytosol] + L-Proline [cytosol] => H+ [cytosol] + FADH2 [extracellular space] + 1-Pyrroline-5-carboxylate [cytosol] | several | 1.5.-.-, 1.5.99.8 | - | -
1-pyrroline-5-carboxylate dehydrogenase | NAD+ + 2 H2O + 1-Pyrroline-5-carboxylate => H+ + NADH + L-Glutamate | cytosol | 1.2.1.88, 1.5.1.12 | - | -
pyrroline-5-carboxylate reductase(nadh) | 2 H+ + NADH + 1-Pyrroline-5-carboxylate => NAD+ + L-Proline | cytosol | 1.5.1.2, 1.5.99.8 | - | -
N4-Acetylaminobutanal_NAD+ oxidoreductase | NAD+ + H2O + N4-Acetylaminobutanal => 2 H+ + NADH + 4-Acetamidobutanoate | cytosol | 1.2.1.3 | - | -
ornithine transaminase | 2-Oxoglutarate + Ornithine => L-Glutamate + L-Glutamate 5-semialdehyde | cytosol | 2.6.1.13 | - | -
Aminobutyraldehyde dehydrogenase | NAD+ + H2O + 4-Aminobutanal => 2 H+ + NADH + 4-Aminobutanoate | cytosol | 1.2.1.-, 1.2.1.19, 1.2.1.3 | - | -
adenosylmethionine decarboxylase | H+ + S-Adenosyl-L-methionine => CO2 + S-Adenosylmethioninamine | cytosol | 4.1.1.50 | - | -
carbamoyl-phosphate synthase (glutamine-hydrolysing) | 2 ATP + H2O + Bicarbonate + L-Glutamine => 2 ADP + 2 H+ + Phosphate + L-Glutamate + Carbamoyl phosphate | cytosol | 6.3.5.5 | - | -
L-1-pyrroline-3-hydroxy-5-carboxylate dehydrogenase | NAD+ + 2 H2O + L-1-Pyrroline-3-hydroxy-5-carboxylate => H+ + NADH + L-erythro-4-Hydroxyglutamate | cytosol | 1.2.1.88, 1.5.1, 1.5.1.12 | - | -
L-erythro-4-Hydroxyglutamate_2-oxoglutarate aminotransferase | 2-Oxoglutarate + L-erythro-4-Hydroxyglutamate => L-Glutamate + 4-Hydroxy-2-oxoglutarate | cytosol | 2.6.1.23 | - | -

Subsystem: Arginine and proline metabolism